A KEGG organism pathway
Organism: Corvus cornix (hooded crow) (Eukaryotes > Animals > Birds > Passeriformes)
Genes are placed on KEGG's reference pathway by orthology. The organism may not use every step.

## Reactions
* Sulfate => Adenylyl sulfate. ATP + Sulfate <=> Diphosphate + Adenylyl sulfate (R00529, EC 2.7.7.4). Catalysed by 3'-phosphoadenosine 5'-phosphosulfate synthase: PAPSS2 (104695074), PAPSS1 (104697117).
* Adenylyl sulfate => 3'-Phosphoadenylyl sulfate. ATP + Adenylyl sulfate <=> ADP + 3'-Phosphoadenylyl sulfate (R00509, EC 2.7.1.25). Catalysed by 3'-phosphoadenosine 5'-phosphosulfate synthase: PAPSS2, PAPSS1.

The pathway described above: Sulfur cycle - Corvus cornix (hooded crow)
KEGG pathway ccw01320
Class: Pathway map

Sulfur is one of the six most common chemical elements CHNOPS that constitute living organisms. This map shows a biogeochemical cycle of sulfur compounds and how different microorganisms are responsible for chemical transformations under different environments including atmospheric, hydrospheric and lithospheric environments. Details of chemical reactions and responsible enzymes are shown in map00920 for Sulfur metabolism. Here chemical transformations are represented by KEGG modules, including sulfur reduction from elemental sulfur to hydrogen sulfide by sulfur-reducing bacteria and archaea, sulfide oxidation from hydrogen sulfide to elemental sulfur by sulfur-oxidizing phototrophs, sulfur oxidataion from thiosulfate to sulfate by sulfur-oxidizing chemotrophs, dissimilatory sulfate reduction by sulfate-reducing bacteria and archaea, and assimilatory sulfate reduction by both prokaryotes and eukaryotes excluding animals.
